SRR9205623.asm1 (Gibbons-Lab/2021_microbiome_course_data): Carbohydrates and related molecules
Organism: an organism or community that the file does not name
6 reactions and 4 genes.
The model file names no subsystems; reactions are grouped by the subsystem or pathway that their identifiers have in BiGG, VMH, KEGG or MetaCyc, so a group may be only a fragment of its pathway.

reaction | equation | compartment | EC | gene rule | PMID
ALDD5: Aldehyde dehydrogenase  pentanal  NAD | H2O + Nicotinamide adenine dinucleotide + Pentanal -> 2 H+ + Nicotinamide adenine dinucleotide - reduced + Pentanoate | cytosol | 1.2.1.19, 1.2.1.24, 1.2.1.3 | - | -
FORAMD | Formamide + H2O -> Formate + Ammonium | cytosol | 3.5.1.49 | - | -
INSCR: Inositol catabolic reactions  lumped | 2-Inosose + ATP -> ADP + Dihydroxyacetone phosphate + 2 H+ + Malonate semialdehyde | cytosol | - | k141_56_174 | -
LAAF: Alpha N arabinofuranosidase | Alpha L Arabinan + 3 H2O -> 3 L-Arabinose | extracellular space | - | k141_44_21 | -
PGMT_B: B phosphoglucomutase | Beta D glucose 6 phosphate <-> Beta D Glucose 1 phosphate | cytosol | 5.4.2.6 | k141_35_20 | -
SUCD5_BS: Succinate dehydrogenase | Flavin adenine dinucleotide reduced [cytosol] + 2 H+ [extracellular space] + Menaquinone 7 [cytosol] -> Flavin adenine dinucleotide oxidized [cytosol] + 2 H+ [cytosol] + Menaquinol 7 [cytosol] | several | - | k141_25_118 | -

Genes: k141_56_174, k141_44_21, k141_35_20, k141_25_118